Bifidobacterium_pseudolongum (ChildrenGutMicrobialGEMs): D-Glutamine and D-glutamate metabolism
Organism: Bifidobacterium pseudolongum
3 reactions.

1. L-Glutamate racemase, EC 5.1.1.3
   L-Glutamate <-> D-Glutamate  (cyrosol)

2. UDP-N-acetylmuramoyl-L-alanine:D-glutamate ligase(ADP-forming), EC 6.3.2.9
   ATP + D-Glutamate + UDP-N-acetylmuramoyl-L-alanine -> H+ + ADP + Phosphate + UDP-N-acetylmuramoyl-L-alanyl-D-glutamate  (cyrosol)

3. UDP-N-acetylmuramate:L-alanine ligase (ADP-forming), EC 6.3.2.8
   ATP + L-Alanine + UDP-MurNAc -> H+ + ADP + Phosphate + UDP-N-acetylmuramoyl-L-alanine  (cyrosol)